A KEGG organism pathway
Organism: Pseudovibrio brasiliensis (Prokaryotes > Bacteria > Alphaproteobacteria > Pseudovibrio)
Genes are placed on KEGG's reference pathway by orthology. The organism may not use every step.
Only part of this genome's gene assignments is listed here.

Reactions
* (R)-Methylmalonyl-CoA <=> Succinyl-CoA (R00833, EC 5.4.99.2). Catalysed by methylmalonyl-CoA mutase: scpA (KGB56_07370).
* Fumarate <=> (S)-Malate. (S)-Malate <=> Fumarate + H2O (R01082, EC 4.2.1.2). Catalysed by fumarate hydratase, class II: fumC (KGB56_16895).
* Acetaldehyde <=> Acetyl-CoA. Acetaldehyde + CoA + NAD+ <=> Acetyl-CoA + NADH + H+ (R00228, EC 1.2.1.10). Catalysed by acetaldehyde dehydrogenase / alcohol dehydrogenase: adhE (KGB56_04500).
* Pyruvate <=> Oxaloacetate. ATP + Pyruvate + HCO3- <=> ADP + Orthophosphate + Oxaloacetate (R00344, EC 6.4.1.1). Catalysed by pyruvate carboxylase: pyc (KGB56_18885).
* Succinate <=> Succinyl-CoA. ATP + Succinate + CoA <=> ADP + Orthophosphate + Succinyl-CoA (R00405, EC 6.2.1.5). Catalysed by succinyl-CoA synthetase alpha subunit: sucD (KGB56_00995); succinyl-CoA synthetase beta subunit: sucC (KGB56_00990).
* 3-Phospho-D-glyceroyl phosphate <=> D-Glyceraldehyde 3-phosphate. D-Glyceraldehyde 3-phosphate + Orthophosphate + NAD+ <=> 3-Phospho-D-glyceroyl phosphate + NADH + H+ (R01061, EC 1.2.1.12). Catalysed by glyceraldehyde 3-phosphate dehydrogenase (phosphorylating): gap (KGB56_18085).
* 3-Oxoadipyl-CoA <=> Succinyl-CoA. Succinyl-CoA + Acetyl-CoA <=> CoA + 3-Oxoadipyl-CoA (R00829, EC 2.3.1.174). Catalysed by 3-oxoadipyl-CoA thiolase: pcaF (KGB56_23155).
* Sulfate <=> Adenylyl sulfate. ATP + Sulfate <=> Diphosphate + Adenylyl sulfate (R00529, EC 2.7.7.4). Catalysed by sulfate adenylyltransferase subunit 2: cysD (KGB56_10985).
* Nitrite <=> Nitrate. Nitrite + Acceptor + H2O <=> Nitrate + Reduced acceptor (R00798, EC 1.7.99.-). Catalysed by nitrate reductase (cytochrome): napA (KGB56_17335), napA (KGB56_22330).
* Pyruvate <=> Phosphoenolpyruvate. ATP + Pyruvate <=> ADP + Phosphoenolpyruvate (R00200, EC 2.7.1.40). Catalysed by pyruvate kinase: pyk (KGB56_18410).
* Pyruvate <=> Acetyl-CoA. Pyruvate + CoA + NAD+ <=> Acetyl-CoA + CO2 + NADH + H+ (R00209, EC 1.2.1.104). Catalysed by dihydrolipoyl dehydrogenase: lpdA (KGB56_11400).
* 2-Oxoglutarate <=> Succinyl-CoA. 2-Oxoglutarate + CoA + NAD+ <=> Succinyl-CoA + CO2 + NADH + H+ (R08549, EC 1.2.1.105). Catalysed by dihydrolipoyl dehydrogenase: lpdA.
* 2-Phospho-D-glycerate <=> 3-Phospho-D-glycerate (R01518, EC 5.4.2.11). Catalysed by 2,3-bisphosphoglycerate-dependent phosphoglycerate mutase: KGB56_00550.
* 4-Maleylacetoacetate <=> 4-Fumarylacetoacetate (R03181, EC 5.2.1.2). Catalysed by maleylacetoacetate isomerase: maiA (KGB56_25470).
* Ammonia <=> L-Glutamine. ATP + L-Glutamate + Ammonia <=> ADP + Orthophosphate + L-Glutamine (R00253, EC 6.3.1.2). Catalysed by glutamine synthetase: glnA (KGB56_12100).
* Ethanol <=> Acetaldehyde. Ethanol + NAD+ <=> Acetaldehyde + NADH + H+ (R00754, EC 1.1.1.1). Catalysed by acetaldehyde dehydrogenase / alcohol dehydrogenase: adhE.
* Butanal <=> Butanoyl-CoA. Butanal + CoA + NAD+ <=> Butanoyl-CoA + NADH + H+ (R01172, EC 1.2.1.10). Catalysed by acetaldehyde dehydrogenase / alcohol dehydrogenase: adhE.
* 2-Deoxy-5-keto-D-gluconic acid <=> 2-Deoxy-5-keto-D-gluconic acid 6-phosphate. 2-Deoxy-5-keto-D-gluconic acid + ATP <=> 2-Deoxy-5-keto-D-gluconic acid 6-phosphate + ADP (R05661, EC 2.7.1.92). Catalysed by 5-dehydro-2-deoxygluconokinase: iolC (KGB56_06795).
* 2,3,4,5-Tetrahydrodipicolinate <=> N-Succinyl-2-L-amino-6-oxoheptanedioate. Succinyl-CoA + 2,3,4,5-Tetrahydrodipicolinate + H2O <=> CoA + N-Succinyl-2-L-amino-6-oxoheptanedioate (R04365, EC 2.3.1.117). Catalysed by 2,3,4,5-tetrahydropyridine-2,6-dicarboxylate N-succinyltransferase: dapD (KGB56_03185).
* trans-3-Chloro-2-propene-1-ol <=> trans-3-Chloroallyl aldehyde. trans-3-Chloro-2-propene-1-ol + NAD+ <=> trans-3-Chloroallyl aldehyde + NADH + H+ (R05233, EC 1.1.1.1). Catalysed by acetaldehyde dehydrogenase / alcohol dehydrogenase: adhE.
* cis-3-Chloro-2-propene-1-ol <=> cis-3-Chloroallyl aldehyde. cis-3-Chloro-2-propene-1-ol + NAD+ <=> cis-3-Chloroallyl aldehyde + NADH + H+ (R05234, EC 1.1.1.1). Catalysed by acetaldehyde dehydrogenase / alcohol dehydrogenase: adhE.
* Lactoyl-CoA <=> (S)-Lactate. Lactoyl-CoA + Acetate <=> (S)-Lactate + Acetyl-CoA (R05508, EC 2.8.3.1). Catalysed by propionate CoA-transferase: KGB56_23380.
* 1-Hydroxymethylnaphthalene <=> 1-Naphthaldehyde. 1-Hydroxymethylnaphthalene + NAD+ <=> 1-Naphthaldehyde + NADH + H+ (R06917, EC 1.1.1.1). Catalysed by acetaldehyde dehydrogenase / alcohol dehydrogenase: adhE.
* (2-Naphthyl)methanol <=> 2-Naphthaldehyde. (2-Naphthyl)methanol + NAD+ <=> 2-Naphthaldehyde + NADH + H+ (R06927, EC 1.1.1.1). Catalysed by acetaldehyde dehydrogenase / alcohol dehydrogenase: adhE.

This pathway is Microbial metabolism in diverse environments - Pseudovibrio brasiliensis.
KEGG pathway pbri01120
Class: Pathway map
